# Metabolic pathways - Granulibacter bethesdensis CGDNIH1 (part 1 of 7)
KEGG pathway gbe01100
Organism: Granulibacter bethesdensis CGDNIH1 (Prokaryotes > Bacteria > Alphaproteobacteria > Granulibacter)
Derived from the reference map by orthology, which does not show that the pathway is active here.
Class: Pathway map

## Fatty acid biosynthesis, elongation (module M00083, complete in this genome)
(1) Acetyl-[acyl-carrier protein] + Malonyl-[acyl-carrier protein] <=> Acetoacetyl-[acp]. Acetyl-[acyl-carrier protein] + Malonyl-[acyl-carrier protein] <=> Acetoacetyl-[acp] + CO2 + Acyl-carrier protein (R04355, EC 2.3.1.179, 2.3.1.41). Catalysed by 3-oxoacyl-[acyl-carrier-protein] synthase I: GbCGDNIH1_0031; 3-oxoacyl-[acyl-carrier-protein] synthase II: GbCGDNIH1_2208.
(2) Acetoacetyl-[acp] <=> (3R)-3-Hydroxybutanoyl-[acyl-carrier protein]. (3R)-3-Hydroxybutanoyl-[acyl-carrier protein] + NADP+ <=> Acetoacetyl-[acp] + NADPH + H+ (R04533, EC 1.1.1.100). Catalysed by 3-oxoacyl-[acyl-carrier protein] reductase: GbCGDNIH1_0057, GbCGDNIH1_2211.
(3) (3R)-3-Hydroxybutanoyl-[acyl-carrier protein] <=> But-2-enoyl-[acyl-carrier protein]. (3R)-3-Hydroxybutanoyl-[acyl-carrier protein] <=> But-2-enoyl-[acyl-carrier protein] + H2O (R04428, EC 4.2.1.59). Catalysed by 3-hydroxyacyl-[acyl-carrier-protein] dehydratase: GbCGDNIH1_0036, GbCGDNIH1_0943.
(4) But-2-enoyl-[acyl-carrier protein] <=> Butyryl-[acp]. Butyryl-[acp] + NAD+ <=> But-2-enoyl-[acyl-carrier protein] + NADH + H+ (R04429, EC 1.3.1.9). Catalysed by enoyl-[acyl-carrier protein] reductase I: GbCGDNIH1_0225; enoyl-[acyl-carrier protein] reductase II: GbCGDNIH1_0601. Alternatively: Butyryl-[acp] + NADP+ <=> But-2-enoyl-[acyl-carrier protein] + NADPH + H+ (R04430, EC 1.3.1.10). Catalysed by enoyl-[acyl-carrier protein] reductase I: GbCGDNIH1_0225.
(5) Butyryl-[acp] + Malonyl-[acyl-carrier protein] <=> 3-Oxohexanoyl-[acp]. Butyryl-[acp] + Malonyl-[acyl-carrier protein] <=> 3-Oxohexanoyl-[acp] + CO2 + Acyl-carrier protein (R04952, EC 2.3.1.179, 2.3.1.41). Catalysed by 3-oxoacyl-[acyl-carrier-protein] synthase I: GbCGDNIH1_0031; 3-oxoacyl-[acyl-carrier-protein] synthase II: GbCGDNIH1_2208.
(6) 3-Oxohexanoyl-[acp] <=> (3R)-3-Hydroxyhexanoyl-[acyl-carrier protein]. (3R)-3-Hydroxyhexanoyl-[acyl-carrier protein] + NADP+ <=> 3-Oxohexanoyl-[acp] + NADPH + H+ (R04953, EC 1.1.1.100). Catalysed by 3-oxoacyl-[acyl-carrier protein] reductase: GbCGDNIH1_0057, GbCGDNIH1_2211.
(7) (3R)-3-Hydroxyhexanoyl-[acyl-carrier protein] <=> trans-Hex-2-enoyl-[acp]. (3R)-3-Hydroxyhexanoyl-[acyl-carrier protein] <=> trans-Hex-2-enoyl-[acp] + H2O (R04954, EC 4.2.1.59). Catalysed by 3-hydroxyacyl-[acyl-carrier-protein] dehydratase: GbCGDNIH1_0036, GbCGDNIH1_0943.
(8) trans-Hex-2-enoyl-[acp] <=> Hexanoyl-[acp]. Hexanoyl-[acp] + NAD+ <=> trans-Hex-2-enoyl-[acp] + NADH + H+ (R04955, EC 1.3.1.9). Catalysed by enoyl-[acyl-carrier protein] reductase I: GbCGDNIH1_0225; enoyl-[acyl-carrier protein] reductase II: GbCGDNIH1_0601. Alternatively: Hexanoyl-[acp] + NADP+ <=> trans-Hex-2-enoyl-[acp] + NADPH + H+ (R04956, EC 1.3.1.10). Catalysed by enoyl-[acyl-carrier protein] reductase I: GbCGDNIH1_0225.
(9) Hexanoyl-[acp] + Malonyl-[acyl-carrier protein] <=> 3-Oxooctanoyl-[acp]. Hexanoyl-[acp] + Malonyl-[acyl-carrier protein] <=> 3-Oxooctanoyl-[acp] + CO2 + Acyl-carrier protein (R04957, EC 2.3.1.179, 2.3.1.41). Catalysed by 3-oxoacyl-[acyl-carrier-protein] synthase I: GbCGDNIH1_0031; 3-oxoacyl-[acyl-carrier-protein] synthase II: GbCGDNIH1_2208.
(10) 3-Oxooctanoyl-[acp] <=> (3R)-3-Hydroxyoctanoyl-[acyl-carrier protein]. (3R)-3-Hydroxyoctanoyl-[acyl-carrier protein] + NADP+ <=> 3-Oxooctanoyl-[acp] + NADPH + H+ (R04536, EC 1.1.1.100). Catalysed by 3-oxoacyl-[acyl-carrier protein] reductase: GbCGDNIH1_0057, GbCGDNIH1_2211.
(11) (3R)-3-Hydroxyoctanoyl-[acyl-carrier protein] <=> trans-Oct-2-enoyl-[acp]. (3R)-3-Hydroxyoctanoyl-[acyl-carrier protein] <=> trans-Oct-2-enoyl-[acp] + H2O (R04537, EC 4.2.1.59). Catalysed by 3-hydroxyacyl-[acyl-carrier-protein] dehydratase: GbCGDNIH1_0036, GbCGDNIH1_0943.
(12) trans-Oct-2-enoyl-[acp] <=> Octanoyl-[acp]. Octanoyl-[acp] + NAD+ <=> trans-Oct-2-enoyl-[acp] + NADH + H+ (R04958, EC 1.3.1.9). Catalysed by enoyl-[acyl-carrier protein] reductase I: GbCGDNIH1_0225; enoyl-[acyl-carrier protein] reductase II: GbCGDNIH1_0601. Alternatively: Octanoyl-[acp] + NADP+ <=> trans-Oct-2-enoyl-[acp] + NADPH + H+ (R04959, EC 1.3.1.10). Catalysed by enoyl-[acyl-carrier protein] reductase I: GbCGDNIH1_0225.
(13) Octanoyl-[acp] + Malonyl-[acyl-carrier protein] <=> 3-Oxodecanoyl-[acp]. Octanoyl-[acp] + Malonyl-[acyl-carrier protein] <=> 3-Oxodecanoyl-[acp] + CO2 + Acyl-carrier protein (R04960, EC 2.3.1.179, 2.3.1.41). Catalysed by 3-oxoacyl-[acyl-carrier-protein] synthase I: GbCGDNIH1_0031; 3-oxoacyl-[acyl-carrier-protein] synthase II: GbCGDNIH1_2208.
(14) 3-Oxodecanoyl-[acp] <=> (3R)-3-Hydroxydecanoyl-[acyl-carrier protein]. (3R)-3-Hydroxydecanoyl-[acyl-carrier protein] + NADP+ <=> 3-Oxodecanoyl-[acp] + NADPH (R04534, EC 1.1.1.100). Catalysed by 3-oxoacyl-[acyl-carrier protein] reductase: GbCGDNIH1_0057, GbCGDNIH1_2211.
(15) (3R)-3-Hydroxydecanoyl-[acyl-carrier protein] <=> trans-Dec-2-enoyl-[acp]. (3R)-3-Hydroxydecanoyl-[acyl-carrier protein] <=> trans-Dec-2-enoyl-[acp] + H2O (R04535, EC 4.2.1.59). Catalysed by 3-hydroxyacyl-[acyl-carrier-protein] dehydratase: GbCGDNIH1_0036, GbCGDNIH1_0943.
(16) trans-Dec-2-enoyl-[acp] <=> Decanoyl-[acp]. Decanoyl-[acp] + NAD+ <=> trans-Dec-2-enoyl-[acp] + NADH + H+ (R04961, EC 1.3.1.9). Catalysed by enoyl-[acyl-carrier protein] reductase I: GbCGDNIH1_0225; enoyl-[acyl-carrier protein] reductase II: GbCGDNIH1_0601. Alternatively: Decanoyl-[acp] + NADP+ <=> trans-Dec-2-enoyl-[acp] + NADPH + H+ (R04962, EC 1.3.1.10). Catalysed by enoyl-[acyl-carrier protein] reductase I: GbCGDNIH1_0225.
(17) Decanoyl-[acp] + Malonyl-[acyl-carrier protein] <=> 3-Oxododecanoyl-[acp]. Decanoyl-[acp] + Malonyl-[acyl-carrier protein] <=> 3-Oxododecanoyl-[acp] + CO2 + Acyl-carrier protein (R04963, EC 2.3.1.179, 2.3.1.41). Catalysed by 3-oxoacyl-[acyl-carrier-protein] synthase I: GbCGDNIH1_0031; 3-oxoacyl-[acyl-carrier-protein] synthase II: GbCGDNIH1_2208.
(18) 3-Oxododecanoyl-[acp] <=> (3R)-3-Hydroxydodecanoyl-[acyl-carrier protein]. (3R)-3-Hydroxydodecanoyl-[acyl-carrier protein] + NADP+ <=> 3-Oxododecanoyl-[acp] + NADPH + H+ (R04964, EC 1.1.1.100). Catalysed by 3-oxoacyl-[acyl-carrier protein] reductase: GbCGDNIH1_0057, GbCGDNIH1_2211.
(19) (3R)-3-Hydroxydodecanoyl-[acyl-carrier protein] <=> trans-Dodec-2-enoyl-[acp]. (3R)-3-Hydroxydodecanoyl-[acyl-carrier protein] <=> trans-Dodec-2-enoyl-[acp] + H2O (R04965, EC 4.2.1.59). Catalysed by 3-hydroxyacyl-[acyl-carrier-protein] dehydratase: GbCGDNIH1_0036, GbCGDNIH1_0943.
(20) trans-Dodec-2-enoyl-[acp] <=> Dodecanoyl-[acyl-carrier protein]. Dodecanoyl-[acyl-carrier protein] + NAD+ <=> trans-Dodec-2-enoyl-[acp] + NADH + H+ (R04724, EC 1.3.1.9). Catalysed by enoyl-[acyl-carrier protein] reductase I: GbCGDNIH1_0225; enoyl-[acyl-carrier protein] reductase II: GbCGDNIH1_0601. Alternatively: Dodecanoyl-[acyl-carrier protein] + NADP+ <=> trans-Dodec-2-enoyl-[acp] + NADPH + H+ (R04725, EC 1.3.1.10). Catalysed by enoyl-[acyl-carrier protein] reductase I: GbCGDNIH1_0225.
(21) Dodecanoyl-[acyl-carrier protein] + Malonyl-[acyl-carrier protein] <=> 3-Oxotetradecanoyl-[acp]. Dodecanoyl-[acyl-carrier protein] + Malonyl-[acyl-carrier protein] <=> 3-Oxotetradecanoyl-[acp] + CO2 + Acyl-carrier protein (R04726, EC 2.3.1.179, 2.3.1.41). Catalysed by 3-oxoacyl-[acyl-carrier-protein] synthase I: GbCGDNIH1_0031; 3-oxoacyl-[acyl-carrier-protein] synthase II: GbCGDNIH1_2208.
(22) 3-Oxotetradecanoyl-[acp] <=> (3R)-3-Hydroxytetradecanoyl-[acyl-carrier protein]. (3R)-3-Hydroxytetradecanoyl-[acyl-carrier protein] + NADP+ <=> 3-Oxotetradecanoyl-[acp] + NADPH + H+ (R04566, EC 1.1.1.100). Catalysed by 3-oxoacyl-[acyl-carrier protein] reductase: GbCGDNIH1_0057, GbCGDNIH1_2211.
(23) (3R)-3-Hydroxytetradecanoyl-[acyl-carrier protein] <=> trans-Tetradec-2-enoyl-[acp]. (3R)-3-Hydroxytetradecanoyl-[acyl-carrier protein] <=> trans-Tetradec-2-enoyl-[acp] + H2O (R04568, EC 4.2.1.59). Catalysed by 3-hydroxyacyl-[acyl-carrier-protein] dehydratase: GbCGDNIH1_0036, GbCGDNIH1_0943.
(24) trans-Tetradec-2-enoyl-[acp] <=> Tetradecanoyl-[acp]. Tetradecanoyl-[acp] + NAD+ <=> trans-Tetradec-2-enoyl-[acp] + NADH + H+ (R04966, EC 1.3.1.9). Catalysed by enoyl-[acyl-carrier protein] reductase I: GbCGDNIH1_0225; enoyl-[acyl-carrier protein] reductase II: GbCGDNIH1_0601. Alternatively: Tetradecanoyl-[acp] + NADP+ <=> trans-Tetradec-2-enoyl-[acp] + NADPH + H+ (R04967, EC 1.3.1.10). Catalysed by enoyl-[acyl-carrier protein] reductase I: GbCGDNIH1_0225.
(25) Tetradecanoyl-[acp] + Malonyl-[acyl-carrier protein] <=> 3-Oxohexadecanoyl-[acp]. Tetradecanoyl-[acp] + Malonyl-[acyl-carrier protein] <=> 3-Oxohexadecanoyl-[acp] + CO2 + Acyl-carrier protein (R04968, EC 2.3.1.179, 2.3.1.41). Catalysed by 3-oxoacyl-[acyl-carrier-protein] synthase I: GbCGDNIH1_0031; 3-oxoacyl-[acyl-carrier-protein] synthase II: GbCGDNIH1_2208.
(26) 3-Oxohexadecanoyl-[acp] <=> (3R)-3-Hydroxypalmitoyl-[acyl-carrier protein]. (3R)-3-Hydroxypalmitoyl-[acyl-carrier protein] + NADP+ <=> 3-Oxohexadecanoyl-[acp] + NADPH + H+ (R04543, EC 1.1.1.100). Catalysed by 3-oxoacyl-[acyl-carrier protein] reductase: GbCGDNIH1_0057, GbCGDNIH1_2211.
(27) (3R)-3-Hydroxypalmitoyl-[acyl-carrier protein] <=> trans-Hexadec-2-enoyl-[acp]. (3R)-3-Hydroxypalmitoyl-[acyl-carrier protein] <=> trans-Hexadec-2-enoyl-[acp] + H2O (R04544, EC 4.2.1.59). Catalysed by 3-hydroxyacyl-[acyl-carrier-protein] dehydratase: GbCGDNIH1_0036, GbCGDNIH1_0943.
(28) trans-Hexadec-2-enoyl-[acp] <=> Hexadecanoyl-[acp]. Hexadecanoyl-[acp] + NAD+ <=> trans-Hexadec-2-enoyl-[acp] + NADH + H+ (R04969, EC 1.3.1.9). Catalysed by enoyl-[acyl-carrier protein] reductase I: GbCGDNIH1_0225; enoyl-[acyl-carrier protein] reductase II: GbCGDNIH1_0601. Alternatively: Hexadecanoyl-[acp] + NADP+ <=> trans-Hexadec-2-enoyl-[acp] + NADPH + H+ (R04970, EC 1.3.1.10). Catalysed by enoyl-[acyl-carrier protein] reductase I: GbCGDNIH1_0225.

## Citrate cycle (TCA cycle, Krebs cycle) (module M00009, complete in this genome)
(1) Acetyl-CoA + Oxaloacetate <=> Citrate. Citrate + CoA <=> Acetyl-CoA + H2O + Oxaloacetate (R00351, EC 2.3.3.1). Catalysed by citrate synthase: GbCGDNIH1_0896.
(2) Citrate <=> Isocitrate. Citrate <=> cis-Aconitate + H2O (R01325, EC 4.2.1.3). Catalysed by aconitate hydratase: GbCGDNIH1_0404. Then: Isocitrate <=> cis-Aconitate + H2O (R01900, EC 4.2.1.3). Catalysed by aconitate hydratase: GbCGDNIH1_0404. Alternatively: Citrate <=> Isocitrate (R01324, EC 4.2.1.3). Catalysed by aconitate hydratase: GbCGDNIH1_0404.
(3) Isocitrate <=> 2-Oxoglutarate. Isocitrate + NADP+ <=> Oxalosuccinate + NADPH + H+ (R01899, EC 1.1.1.42). Catalysed by isocitrate dehydrogenase: GbCGDNIH1_1366. Then: Oxalosuccinate <=> 2-Oxoglutarate + CO2 (R00268, EC 1.1.1.42). Catalysed by isocitrate dehydrogenase: GbCGDNIH1_1366. Alternatively: Isocitrate + NADP+ <=> 2-Oxoglutarate + CO2 + NADPH + H+ (R00267, EC 1.1.1.42). Catalysed by isocitrate dehydrogenase: GbCGDNIH1_1366. Alternatively: Isocitrate + NAD+ <=> 2-Oxoglutarate + CO2 + NADH + H+ (R00709, EC 1.1.1.41). Catalysed by isocitrate dehydrogenase (NAD+): GbCGDNIH1_2050.
(4) 2-Oxoglutarate + Enzyme N6-(lipoyl)lysine => [Dihydrolipoyllysine-residue succinyltransferase] S-succinyldihydrolipoyllysine. 2-Oxoglutarate + Thiamin diphosphate <=> 3-Carboxy-1-hydroxypropyl-ThPP + CO2 (R00621, EC 1.2.4.2). Catalysed by 2-oxoglutarate dehydrogenase E1 component: GbCGDNIH1_2068. Then: 3-Carboxy-1-hydroxypropyl-ThPP + Enzyme N6-(lipoyl)lysine <=> [Dihydrolipoyllysine-residue succinyltransferase] S-succinyldihydrolipoyllysine + Thiamin diphosphate (R03316, EC 1.2.4.2). Catalysed by 2-oxoglutarate dehydrogenase E1 component: GbCGDNIH1_2068. Alternatively: 2-Oxoglutarate + Enzyme N6-(lipoyl)lysine <=> [Dihydrolipoyllysine-residue succinyltransferase] S-succinyldihydrolipoyllysine + CO2 (R01700, EC 1.2.4.2). Catalysed by 2-oxoglutarate dehydrogenase E1 component: GbCGDNIH1_2068.
(5) [Dihydrolipoyllysine-residue succinyltransferase] S-succinyldihydrolipoyllysine => Succinyl-CoA + Enzyme N6-(dihydrolipoyl)lysine. Succinyl-CoA + Enzyme N6-(dihydrolipoyl)lysine <=> CoA + [Dihydrolipoyllysine-residue succinyltransferase] S-succinyldihydrolipoyllysine (R02570, EC 2.3.1.61). Catalysed by 2-oxoglutarate dehydrogenase E2 component (dihydrolipoamide succinyltransferase): GbCGDNIH1_2067.
(6) Enzyme N6-(dihydrolipoyl)lysine <=> Enzyme N6-(lipoyl)lysine. Enzyme N6-(dihydrolipoyl)lysine + NAD+ <=> Enzyme N6-(lipoyl)lysine + NADH + H+ (R07618, EC 1.8.1.4). Catalysed by dihydrolipoyl dehydrogenase: GbCGDNIH1_1187, GbCGDNIH1_2066.
(7) Succinyl-CoA <=> Succinate. ATP + Succinate + CoA <=> ADP + Orthophosphate + Succinyl-CoA (R00405, EC 6.2.1.5). Catalysed by succinyl-CoA synthetase alpha subunit: GbCGDNIH1_2069; succinyl-CoA synthetase beta subunit: GbCGDNIH1_2070.
(8) Succinate <=> Fumarate. Quinone + Succinate <=> Hydroquinone + Fumarate (R02164, EC 1.3.5.1). Catalysed by succinate dehydrogenase flavoprotein subunit: GbCGDNIH1_2078; succinate dehydrogenase iron-sulfur subunit: GbCGDNIH1_2077; succinate dehydrogenase cytochrome b subunit: GbCGDNIH1_2080; succinate dehydrogenase membrane anchor subunit: GbCGDNIH1_2079.
(9) Fumarate <=> (S)-Malate. (S)-Malate <=> Fumarate + H2O (R01082, EC 4.2.1.2). Catalysed by fumarate hydratase, class I: GbCGDNIH1_1807; fumarate hydratase, class II: GbCGDNIH1_1041.
(10) (S)-Malate <=> Oxaloacetate. (S)-Malate + NAD+ <=> Oxaloacetate + NADH + H+ (R00342, EC 1.1.1.37). Catalysed by malate dehydrogenase: GbCGDNIH1_2071. Alternatively: (S)-Malate + Quinone <=> Oxaloacetate + Hydroquinone (R00361, EC 1.1.5.4). Catalysed by malate dehydrogenase (quinone): GbCGDNIH1_1044.

## Pentose phosphate pathway (Pentose phosphate cycle) (module M00004, complete in this genome)
(1) beta-D-Glucose 6-phosphate <=> D-Glucono-1,5-lactone 6-phosphate. beta-D-Glucose 6-phosphate + NADP+ <=> D-Glucono-1,5-lactone 6-phosphate + NADPH + H+ (R02736, EC 1.1.1.363, 1.1.1.49). Catalysed by glucose-6-phosphate 1-dehydrogenase: GbCGDNIH1_0798, GbCGDNIH1_0853. Alternatively: beta-D-Glucose 6-phosphate + NAD+ <=> D-Glucono-1,5-lactone 6-phosphate + NADH + H+ (R10907, EC 1.1.1.363). Catalysed by glucose-6-phosphate 1-dehydrogenase: GbCGDNIH1_0798, GbCGDNIH1_0853.
(2) D-Glucono-1,5-lactone 6-phosphate <=> 6-Phospho-D-gluconate. D-Glucono-1,5-lactone 6-phosphate + H2O <=> 6-Phospho-D-gluconate (R02035, EC 3.1.1.31). Catalysed by 6-phosphogluconolactonase: GbCGDNIH1_0851.
(3) 6-Phospho-D-gluconate <=> D-Ribulose 5-phosphate. 6-Phospho-D-gluconate + NADP+ <=> D-Ribulose 5-phosphate + CO2 + NADPH + H+ (R01528, EC 1.1.1.44). Catalysed by 6-phosphogluconate dehydrogenase: GbCGDNIH1_0854. Alternatively: 6-Phospho-D-gluconate + NAD+ <=> D-Ribulose 5-phosphate + CO2 + NADH + H+ (R10221, EC 1.1.1.343). Catalysed by 6-phosphogluconate dehydrogenase: GbCGDNIH1_0854.
(4) D-Ribulose 5-phosphate <=> D-Xylulose 5-phosphate (R01529, EC 5.1.3.1). Catalysed by ribulose-phosphate 3-epimerase: GbCGDNIH1_2141.
(5) From the product of step 3: D-Ribulose 5-phosphate <=> D-Ribose 5-phosphate. D-Ribose 5-phosphate <=> D-Ribulose 5-phosphate (R01056, EC 5.3.1.6). Catalysed by ribose 5-phosphate isomerase A: GbCGDNIH1_0858.
(6) D-Ribose 5-phosphate + D-Xylulose 5-phosphate <=> Sedoheptulose 7-phosphate + D-Glyceraldehyde 3-phosphate. Sedoheptulose 7-phosphate + D-Glyceraldehyde 3-phosphate <=> D-Ribose 5-phosphate + D-Xylulose 5-phosphate (R01641, EC 2.2.1.1). Catalysed by transketolase: GbCGDNIH1_0856.
(7) Sedoheptulose 7-phosphate + D-Glyceraldehyde 3-phosphate <=> D-Erythrose 4-phosphate + D-Fructose 6-phosphate (R08575, EC 2.2.1.2). Catalysed by transaldolase / glucose-6-phosphate isomerase: GbCGDNIH1_0855.
(8) D-Erythrose 4-phosphate + D-Xylulose 5-phosphate <=> D-Fructose 6-phosphate + D-Glyceraldehyde 3-phosphate. D-Fructose 6-phosphate + D-Glyceraldehyde 3-phosphate <=> D-Erythrose 4-phosphate + D-Xylulose 5-phosphate (R01067, EC 2.2.1.1). Catalysed by transketolase: GbCGDNIH1_0856.
(9) D-Fructose 6-phosphate <=> alpha-D-Glucose 6-phosphate. alpha-D-Glucose 6-phosphate <=> D-Fructose 6-phosphate (R13199, EC 5.3.1.9). Catalysed by transaldolase / glucose-6-phosphate isomerase: GbCGDNIH1_0855.
(10) alpha-D-Glucose 6-phosphate <=> beta-D-Glucose 6-phosphate (R02739, EC 5.3.1.9). Catalysed by transaldolase / glucose-6-phosphate isomerase: GbCGDNIH1_0855.

## Valine/isoleucine biosynthesis, pyruvate => valine / 2-oxobutanoate => isoleucine (module M00019, complete in this genome)
(1) Pyruvate <=> (S)-2-Acetolactate. (S)-2-Acetolactate + CO2 <=> 2 Pyruvate (R00226, EC 2.2.1.6). Catalysed by acetolactate synthase I/II/III large subunit: GbCGDNIH1_1481; acetolactate synthase I/III small subunit: GbCGDNIH1_1480.
(2) (S)-2-Acetolactate <=> 3-Hydroxy-3-methyl-2-oxobutanoic acid (R05071, EC 1.1.1.86). Catalysed by ketol-acid reductoisomerase: GbCGDNIH1_1478.
(3) 3-Hydroxy-3-methyl-2-oxobutanoic acid => (R)-2,3-Dihydroxy-3-methylbutanoate. (R)-2,3-Dihydroxy-3-methylbutanoate + NADP+ <=> 3-Hydroxy-3-methyl-2-oxobutanoic acid + NADPH + H+ (R04440, EC 1.1.1.86). Catalysed by ketol-acid reductoisomerase: GbCGDNIH1_1478.
Alternative to steps 2-3: (S)-2-Acetolactate => (R)-2,3-Dihydroxy-3-methylbutanoate. (R)-2,3-Dihydroxy-3-methylbutanoate + NADP+ <=> (S)-2-Acetolactate + NADPH + H+ (R04439, EC 1.1.1.86). Catalysed by ketol-acid reductoisomerase: GbCGDNIH1_1478.
(4) (R)-2,3-Dihydroxy-3-methylbutanoate <=> 3-Methyl-2-oxobutanoic acid. (R)-2,3-Dihydroxy-3-methylbutanoate <=> 3-Methyl-2-oxobutanoic acid + H2O (R04441, EC 4.2.1.9). Catalysed by dihydroxy-acid dehydratase: GbCGDNIH1_1938.
(5) 3-Methyl-2-oxobutanoic acid <=> L-Valine. L-Valine + 2-Oxoglutarate <=> 3-Methyl-2-oxobutanoic acid + L-Glutamate (R01214, EC 2.6.1.42). Catalysed by branched-chain amino acid aminotransferase: GbCGDNIH1_0739, GbCGDNIH1_0761.
(6) New starting compound: 2-Oxobutanoate <=> (S)-2-Aceto-2-hydroxybutanoate. Pyruvate + 2-Oxobutanoate <=> (S)-2-Aceto-2-hydroxybutanoate + CO2 (R08648, EC 2.2.1.6). Catalysed by acetolactate synthase I/II/III large subunit: GbCGDNIH1_1481; acetolactate synthase I/III small subunit: GbCGDNIH1_1480.
(7) (S)-2-Aceto-2-hydroxybutanoate <=> (R)-3-Hydroxy-3-methyl-2-oxopentanoate (R05069, EC 1.1.1.86). Catalysed by ketol-acid reductoisomerase: GbCGDNIH1_1478.
(8) (R)-3-Hydroxy-3-methyl-2-oxopentanoate => (R)-2,3-Dihydroxy-3-methylpentanoate. (R)-2,3-Dihydroxy-3-methylpentanoate + NADP+ <=> (R)-3-Hydroxy-3-methyl-2-oxopentanoate + NADPH + H+ (R05068, EC 1.1.1.86). Catalysed by ketol-acid reductoisomerase: GbCGDNIH1_1478.
(9) (R)-2,3-Dihydroxy-3-methylpentanoate <=> (S)-3-Methyl-2-oxopentanoic acid. (R)-2,3-Dihydroxy-3-methylpentanoate <=> (S)-3-Methyl-2-oxopentanoic acid + H2O (R05070, EC 4.2.1.9). Catalysed by dihydroxy-acid dehydratase: GbCGDNIH1_1938.
(10) (S)-3-Methyl-2-oxopentanoic acid <=> L-Isoleucine. L-Isoleucine + 2-Oxoglutarate <=> (S)-3-Methyl-2-oxopentanoic acid + L-Glutamate (R02199, EC 2.6.1.42). Catalysed by branched-chain amino acid aminotransferase: GbCGDNIH1_0739, GbCGDNIH1_0761.

## De novo purine biosynthesis, PRPP + glutamine => IMP (module M00048, complete in this genome)
(1) 5-Phospho-alpha-D-ribose 1-diphosphate + L-Glutamine <=> 5-Phosphoribosylamine. 5-Phosphoribosylamine + Diphosphate + L-Glutamate <=> L-Glutamine + 5-Phospho-alpha-D-ribose 1-diphosphate + H2O (R01072, EC 2.4.2.14). Catalysed by amidophosphoribosyltransferase: GbCGDNIH1_0470.
(2) 5-Phosphoribosylamine <=> 5'-Phosphoribosylglycinamide. ATP + 5-Phosphoribosylamine + Glycine <=> ADP + Orthophosphate + 5'-Phosphoribosylglycinamide (R04144, EC 6.3.4.13). Catalysed by phosphoribosylamine---glycine ligase: GbCGDNIH1_2297.
(3) 5'-Phosphoribosylglycinamide <=> 5'-Phosphoribosyl-N-formylglycinamide. 10-Formyltetrahydrofolate + 5'-Phosphoribosylglycinamide <=> Tetrahydrofolate + 5'-Phosphoribosyl-N-formylglycinamide (R04325, EC 2.1.2.2). Catalysed by phosphoribosylglycinamide formyltransferase 1: GbCGDNIH1_2038.
(4) 5'-Phosphoribosyl-N-formylglycinamide <=> 2-(Formamido)-N1-(5'-phosphoribosyl)acetamidine. ATP + 5'-Phosphoribosyl-N-formylglycinamide + L-Glutamine + H2O <=> ADP + Orthophosphate + 2-(Formamido)-N1-(5'-phosphoribosyl)acetamidine + L-Glutamate (R04463, EC 6.3.5.3). Catalysed by phosphoribosylformylglycinamidine synthase subunit PurS: GbCGDNIH1_1667; phosphoribosylformylglycinamidine synthase subunit PurQ / glutaminase: GbCGDNIH1_1669; phosphoribosylformylglycinamidine synthase subunit PurL: GbCGDNIH1_1670.
(5) 2-(Formamido)-N1-(5'-phosphoribosyl)acetamidine <=> Aminoimidazole ribotide. ATP + 2-(Formamido)-N1-(5'-phosphoribosyl)acetamidine <=> ADP + Orthophosphate + Aminoimidazole ribotide (R04208, EC 6.3.3.1). Catalysed by phosphoribosylformylglycinamidine cyclo-ligase: GbCGDNIH1_2037.
(6) Aminoimidazole ribotide <=> 5-Carboxyamino-1-(5-phospho-D-ribosyl)imidazole. ATP + Aminoimidazole ribotide + HCO3- <=> ADP + Orthophosphate + 5-Carboxyamino-1-(5-phospho-D-ribosyl)imidazole (R07404, EC 6.3.4.18). Catalysed by 5-(carboxyamino)imidazole ribonucleotide synthase: GbCGDNIH1_1365.
(7) 5-Carboxyamino-1-(5-phospho-D-ribosyl)imidazole <=> 1-(5-Phospho-D-ribosyl)-5-amino-4-imidazolecarboxylate (R07405, EC 5.4.99.18). Catalysed by 5-(carboxyamino)imidazole ribonucleotide mutase: GbCGDNIH1_1364.
(8) 1-(5-Phospho-D-ribosyl)-5-amino-4-imidazolecarboxylate <=> 1-(5'-Phosphoribosyl)-5-amino-4-(N-succinocarboxamide)-imidazole. ATP + 1-(5-Phospho-D-ribosyl)-5-amino-4-imidazolecarboxylate + L-Aspartate <=> ADP + Orthophosphate + 1-(5'-Phosphoribosyl)-5-amino-4-(N-succinocarboxamide)-imidazole (R04591, EC 6.3.2.6). Catalysed by phosphoribosylaminoimidazole-succinocarboxamide synthase: GbCGDNIH1_1666.
(9) 1-(5'-Phosphoribosyl)-5-amino-4-(N-succinocarboxamide)-imidazole <=> 1-(5'-Phosphoribosyl)-5-amino-4-imidazolecarboxamide. 1-(5'-Phosphoribosyl)-5-amino-4-(N-succinocarboxamide)-imidazole <=> Fumarate + 1-(5'-Phosphoribosyl)-5-amino-4-imidazolecarboxamide (R04559, EC 4.3.2.2). Catalysed by adenylosuccinate lyase: GbCGDNIH1_1658.
(10) 1-(5'-Phosphoribosyl)-5-amino-4-imidazolecarboxamide <=> 1-(5'-Phosphoribosyl)-5-formamido-4-imidazolecarboxamide. 10-Formyltetrahydrofolate + 1-(5'-Phosphoribosyl)-5-amino-4-imidazolecarboxamide <=> Tetrahydrofolate + 1-(5'-Phosphoribosyl)-5-formamido-4-imidazolecarboxamide (R04560, EC 2.1.2.3). Catalysed by phosphoribosylaminoimidazolecarboxamide formyltransferase / IMP cyclohydrolase: GbCGDNIH1_1647.
(11) 1-(5'-Phosphoribosyl)-5-formamido-4-imidazolecarboxamide <=> IMP. IMP + H2O <=> 1-(5'-Phosphoribosyl)-5-formamido-4-imidazolecarboxamide (R01127, EC 3.5.4.10). Catalysed by phosphoribosylaminoimidazolecarboxamide formyltransferase / IMP cyclohydrolase: GbCGDNIH1_1647.

## Histidine biosynthesis, PRPP => histidine (module M00026, complete in this genome)
(1) 5-Phospho-alpha-D-ribose 1-diphosphate <=> 1-(5-Phospho-D-ribosyl)-ATP. 1-(5-Phospho-D-ribosyl)-ATP + Diphosphate <=> ATP + 5-Phospho-alpha-D-ribose 1-diphosphate (R01071, EC 2.4.2.17). Catalysed by ATP phosphoribosyltransferase: GbCGDNIH1_1032; ATP phosphoribosyltransferase regulatory subunit: GbCGDNIH1_0846.
(2) 1-(5-Phospho-D-ribosyl)-ATP <=> Phosphoribosyl-AMP. 1-(5-Phospho-D-ribosyl)-ATP + H2O <=> Phosphoribosyl-AMP + Diphosphate (R04035, EC 3.6.1.31). Catalysed by phosphoribosyl-ATP pyrophosphohydrolase: GbCGDNIH1_2229.
(3) Phosphoribosyl-AMP <=> 5-(5-Phospho-D-ribosylaminoformimino)-1-(5-phosphoribosyl)-imidazole-4-carboxamide. Phosphoribosyl-AMP + H2O <=> 5-(5-Phospho-D-ribosylaminoformimino)-1-(5-phosphoribosyl)-imidazole-4-carboxamide (R04037, EC 3.5.4.19). Catalysed by phosphoribosyl-AMP cyclohydrolase: GbCGDNIH1_0969.
(4) 5-(5-Phospho-D-ribosylaminoformimino)-1-(5-phosphoribosyl)-imidazole-4-carboxamide <=> N-(5'-Phospho-D-1'-ribulosylformimino)-5-amino-1-(5''-phospho-D-ribosyl)-4-imidazolecarboxamide (R04640, EC 5.3.1.16). Catalysed by phosphoribosylformimino-5-aminoimidazole carboxamide ribotide isomerase: GbCGDNIH1_0769, GbCGDNIH1_2231.
(5) N-(5'-Phospho-D-1'-ribulosylformimino)-5-amino-1-(5''-phospho-D-ribosyl)-4-imidazolecarboxamide <=> D-erythro-1-(Imidazol-4-yl)glycerol 3-phosphate. N-(5'-Phospho-D-1'-ribulosylformimino)-5-amino-1-(5''-phospho-D-ribosyl)-4-imidazolecarboxamide + L-Glutamine <=> D-erythro-1-(Imidazol-4-yl)glycerol 3-phosphate + 1-(5'-Phosphoribosyl)-5-amino-4-imidazolecarboxamide + L-Glutamate (R04558, EC 4.3.2.10). Catalysed by imidazole glycerol-phosphate synthase subunit HisF: GbCGDNIH1_2230; imidazole glycerol-phosphate synthase subunit HisH: GbCGDNIH1_2233.
(6) D-erythro-1-(Imidazol-4-yl)glycerol 3-phosphate <=> 3-(Imidazol-4-yl)-2-oxopropyl phosphate. D-erythro-1-(Imidazol-4-yl)glycerol 3-phosphate <=> 3-(Imidazol-4-yl)-2-oxopropyl phosphate + H2O (R03457, EC 4.2.1.19). Catalysed by imidazoleglycerol-phosphate dehydratase: GbCGDNIH1_2235.
(7) 3-(Imidazol-4-yl)-2-oxopropyl phosphate <=> L-Histidinol phosphate. L-Histidinol phosphate + 2-Oxoglutarate <=> 3-(Imidazol-4-yl)-2-oxopropyl phosphate + L-Glutamate (R03243, EC 2.6.1.9). Catalysed by histidinol-phosphate aminotransferase: GbCGDNIH1_0140.
(8) L-Histidinol phosphate <=> L-Histidinol. L-Histidinol phosphate + H2O <=> L-Histidinol + Orthophosphate (R03013, EC 3.1.3.15). Catalysed by histidinol-phosphatase: GbCGDNIH1_1991.
(9) L-Histidinol <=> L-Histidinal. L-Histidinol + NAD+ <=> L-Histidinal + NADH + H+ (R03012, EC 1.1.1.23). Catalysed by histidinol dehydrogenase: GbCGDNIH1_1031.
(10) L-Histidinal <=> L-Histidine. L-Histidinal + H2O + NAD+ <=> L-Histidine + NADH + H+ (R01163, EC 1.1.1.23). Catalysed by histidinol dehydrogenase: GbCGDNIH1_1031.

## Lysine biosynthesis, succinyl-DAP pathway, aspartate => lysine (module M00016, complete in this genome)
(1) L-Aspartate <=> 4-Phospho-L-aspartate. ATP + L-Aspartate <=> ADP + 4-Phospho-L-aspartate (R00480, EC 2.7.2.4). Catalysed by aspartate kinase: GbCGDNIH1_0600.
(2) 4-Phospho-L-aspartate <=> L-Aspartate 4-semialdehyde. L-Aspartate 4-semialdehyde + Orthophosphate + NADP+ <=> 4-Phospho-L-aspartate + NADPH + H+ (R02291, EC 1.2.1.11). Catalysed by aspartate-semialdehyde dehydrogenase: GbCGDNIH1_2081.
(3) L-Aspartate 4-semialdehyde <=> (2S,4S)-4-Hydroxy-2,3,4,5-tetrahydrodipicolinate. L-Aspartate 4-semialdehyde + Pyruvate <=> (2S,4S)-4-Hydroxy-2,3,4,5-tetrahydrodipicolinate + H2O (R10147, EC 4.3.3.7). Catalysed by 4-hydroxy-tetrahydrodipicolinate synthase: GbCGDNIH1_1195.
(4) (2S,4S)-4-Hydroxy-2,3,4,5-tetrahydrodipicolinate <=> 2,3,4,5-Tetrahydrodipicolinate. 2,3,4,5-Tetrahydrodipicolinate + NAD+ + H2O <=> (2S,4S)-4-Hydroxy-2,3,4,5-tetrahydrodipicolinate + NADH + H+ (R04198, EC 1.17.1.8). Catalysed by 4-hydroxy-tetrahydrodipicolinate reductase: GbCGDNIH1_2408. Alternatively: 2,3,4,5-Tetrahydrodipicolinate + NADP+ + H2O <=> (2S,4S)-4-Hydroxy-2,3,4,5-tetrahydrodipicolinate + NADPH + H+ (R04199, EC 1.17.1.8). Catalysed by 4-hydroxy-tetrahydrodipicolinate reductase: GbCGDNIH1_2408.
(5) 2,3,4,5-Tetrahydrodipicolinate <=> N-Succinyl-2-L-amino-6-oxoheptanedioate. Succinyl-CoA + 2,3,4,5-Tetrahydrodipicolinate + H2O <=> CoA + N-Succinyl-2-L-amino-6-oxoheptanedioate (R04365, EC 2.3.1.117). Catalysed by 2,3,4,5-tetrahydropyridine-2,6-dicarboxylate N-succinyltransferase: GbCGDNIH1_0686.
(6) N-Succinyl-2-L-amino-6-oxoheptanedioate <=> N-Succinyl-LL-2,6-diaminoheptanedioate. N-Succinyl-LL-2,6-diaminoheptanedioate + 2-Oxoglutarate <=> N-Succinyl-2-L-amino-6-oxoheptanedioate + L-Glutamate (R04475, EC 2.6.1.17). Catalysed by acetylornithine/N-succinyldiaminopimelate aminotransferase: GbCGDNIH1_2274; N-succinyldiaminopimelate aminotransferase: GbCGDNIH1_0960.
(7) N-Succinyl-LL-2,6-diaminoheptanedioate <=> LL-2,6-Diaminoheptanedioate. N-Succinyl-LL-2,6-diaminoheptanedioate + H2O <=> Succinate + LL-2,6-Diaminoheptanedioate (R02734, EC 3.5.1.18). Catalysed by succinyl-diaminopimelate desuccinylase: GbCGDNIH1_0687.
(8) LL-2,6-Diaminoheptanedioate <=> meso-2,6-Diaminoheptanedioate (R02735, EC 5.1.1.7). Catalysed by diaminopimelate epimerase: GbCGDNIH1_1500.
(9) meso-2,6-Diaminoheptanedioate <=> L-Lysine. meso-2,6-Diaminoheptanedioate <=> L-Lysine + CO2 (R00451, EC 4.1.1.20). Catalysed by diaminopimelate decarboxylase: GbCGDNIH1_0129.

## Formaldehyde assimilation, serine pathway (module M00346, complete in this genome)
(1) Glycine <=> L-Serine. 5,10-Methylenetetrahydrofolate + Glycine + H2O <=> Tetrahydrofolate + L-Serine (R00945, EC 2.1.2.1). Catalysed by glycine hydroxymethyltransferase: GbCGDNIH1_1008.
(2) L-Serine <=> Hydroxypyruvate. L-Serine + Glyoxylate <=> Hydroxypyruvate + Glycine (R00588, EC 2.6.1.45). Catalysed by alanine-glyoxylate transaminase / serine-glyoxylate transaminase / serine-pyruvate transaminase: GbCGDNIH1_0048.
